Alanine, aspartate and glutamate metabolism in Bacillus anthracis (strain CDC 684 / NRRL 3495)
Subsystem of Path2Models BMID000000141560, a genome-scale metabolic model of Bacillus anthracis (strain CDC 684 / NRRL 3495). It holds 31 reactions and 35 genes.
The model assigns no subsystems; reactions are grouped by the KEGG pathway of their KEGG reaction, so a group may be only a fragment of its pathway. Arrows are two-way because the pipeline did not curate directions.

- H2O + L-glutamine zwitterion + 5-phosphoribosyl diphosphate <=> diphosphate(3-) + 5-phosphonato-D-ribosylaminium(1-) + L-glutamate in the intracellular. 5-phosphoribosylamine:diphosphate phospho-alpha-D-ribosyltransferase (glutamate-amidating) (EC 2.4.2.14), encoded by BAMEG_0353.
- H2O + 2 ATP + L-glutamine zwitterion + bicarbonate <=> 2 H(+) + carbamoyl phosphate(2-) + 2 ADP + L-glutamate + phosphate in the intracellular. hydrogen-carbonate:L-glutamine amido-ligase (ADP-forming, carbamate-phosphorylating) (EC 6.3.5.5), encoded by BAMEG_0605 or BAMEG_0606.
- H(+) + N-carbamoyl-L-aspartate(2-) + phosphate <=> carbamoyl phosphate(2-) + L-aspartate(1-) in the intracellular. carbamoyl-phosphate:L-aspartate carbamoyltransferase (EC 2.1.3.2), encoded by BAMEG_0603.
- H(+) + IMP(2-) + L-aspartate(1-) + GTP <=> 2 H(+) + GDP(2-) + N(6)-(1,2-dicarboxylatoethyl)-AMP(4-) + phosphate in the intracellular. IMP:L-aspartate ligase (GDP-forming) (EC 6.3.4.4), encoded by BAMEG_5768.
- AMP + fumarate(2-) <=> N(6)-(1,2-dicarboxylatoethyl)-AMP(4-) in the intracellular. N6-(1,2-dicarboxyethyl)AMP AMP-lyase (fumarate-forming) (EC 4.3.2.2), encoded by BAMEG_0348.
- H(+) + diphosphate(3-) + AMP + L-asparagine zwitterion <=> NH4(+) + ATP + L-aspartate(1-) in the intracellular. L-aspartate:ammonia ligase (AMP-forming) (EC 6.3.1.1, 6.3.5.4), encoded by BAMEG_2785 or BAMEG_1475 or BAMEG_2345 or BAMEG_2836 or BAMEG_3076 or BAMEG_3425.
- H2O + ATP + L-glutamine zwitterion + L-aspartate(1-) <=> H(+) + diphosphate(3-) + AMP + L-asparagine zwitterion + L-glutamate in the intracellular. L-aspartate:L-glutamine amido-ligase (AMP-forming) (EC 6.3.5.4), encoded by BAMEG_2345 or BAMEG_2836 or BAMEG_3425 or BAMEG_1475 or BAMEG_2785 or BAMEG_3076 or BAMEG_4075.
- NH4(+) + L-aspartate(1-) <=> L-asparagine zwitterion + H2O in the intracellular. L-Asparagine amidohydrolase (EC 3.5.1.1, 3.5.1.38, 3.5.5.4), encoded by BAMEG_1475 or BAMEG_3076 or BAMEG_2345 or BAMEG_2785 or BAMEG_2836 or BAMEG_3425.
- oxaloacetate + L-glutamate <=> 2-oxoglutarate + L-aspartate(1-) in the intracellular. L-Aspartate:2-oxoglutarate aminotransferase (EC 2.6.1.1), encoded by BAMEG_3027.
- H(+) + 2-oxoglutarate + L-glutamine zwitterion + NADPH <=> NADP(+) + 2 L-glutamate in the intracellular. L-Glutamate:NADP+ oxidoreductase (transaminating) (EC 1.4.1.13), encoded by BAMEG_4075 or BAMEG_3027 or BAMEG_3081 or BAMEG_2345 or BAMEG_2836 or BAMEG_3425.
- H(+) + NADH(2-) + 2-oxoglutarate + L-glutamine zwitterion <=> NAD(+) + 2 L-glutamate in the intracellular. L-glutamate:NAD+ oxidoreductase (transaminating) (EC 1.4.1.14), encoded by BAMEG_4075 or BAMEG_3027 or BAMEG_3081 or BAMEG_2345 or BAMEG_2836 or BAMEG_3425.
- H2O + NAD(+) + L-glutamate <=> H(+) + NADH(2-) + NH4(+) + 2-oxoglutarate in the intracellular. L-glutamate:NAD+ oxidoreductase (deaminating) (EC 1.4.1.2, 1.4.1.3, 1.4.1.4), encoded by BAMEG_3081 or BAMEG_3027 or BAMEG_4075.
- 4-oxobutanoate + L-glutamate <=> 4-aminobutanoate + 2-oxoglutarate in the intracellular. 4-aminobutanoate:2-oxoglutarate aminotransferase (EC 2.6.1.19), encoded by BAMEG_0384.
- 4-oxobutanoate + L-alanine zwitterion <=> 4-aminobutanoate + pyruvate in the intracellular. 4-aminobutyrate transaminase (pyruvate dependent) (EC 2.6.1.-, 2.6.1.96), encoded by BAMEG_0384.
- H2O + L-alanine zwitterion + NAD(+) <=> H(+) + NADH(2-) + NH4(+) + pyruvate in the intracellular. L-Alanine:NAD+ oxidoreductase (deaminating) (EC 1.4.1.1), encoded by BAMEG_3993 or BAMEG_4905.
- 2 H(+) + NADH(2-) + succinate(2-) <=> 4-oxobutanoate + H2O + NAD(+) in the intracellular. Succinate-semialdehyde:NAD+ oxidoreductase (EC 1.2.1.16, 1.2.1.24), encoded by BAMEG_0386.
- 2 H2O + (S)-1-pyrroline-5-carboxylate + NAD(+) <=> H(+) + NADH(2-) + L-glutamate in the intracellular. (S)-1-pyrroline-5-carboxylate:NAD+ oxidoreductase (EC 1.5.1.-, 1.5.1.12), encoded by BAMEG_0366.
- H(+) + L-glutamine zwitterion + ADP + phosphate <=> NH4(+) + ATP + L-glutamate in the intracellular. L-Glutamate:ammonia ligase (ADP-forming) (EC 6.3.1.2), encoded by BAMEG_0800 or BAMEG_1455 or BAMEG_4109.
- H2O + L-glutamine zwitterion <=> NH4(+) + L-glutamate in the intracellular. L-Glutamine amidohydrolase (EC 1.4.1.13, 1.4.7.1, 3.5.1.2, 3.5.1.38, 4.3.3.6, 6.3.5.4, 6.3.5.5), encoded by BAMEG_1455 or BAMEG_4109 or BAMEG_0800.
- 2 H2O + (S)-1-pyrroline-5-carboxylate + NADP(+) <=> H(+) + NADPH + L-glutamate in the intracellular. (S)-1-pyrroline-5-carboxylate:NADP+ oxidoreductase (EC 1.5.1.12), encoded by BAMEG_0366.
- L-glutamine zwitterion + beta-D-fructofuranose 6-phosphate(2-) <=> 2-ammonio-2-deoxy-D-glucopyranose 6-phosphate(1-) + L-glutamate in the intracellular. L-glutamine:D-fructose-6-phosphate isomerase (deaminating) (EC 2.6.1.16), encoded by BAMEG_0189 or BAMEG_4314.
- H2O + NADP(+) + L-glutamate <=> H(+) + NH4(+) + 2-oxoglutarate + NADPH in the intracellular. L-Glutamate:NADP+ oxidoreductase (deaminating) (EC 1.4.1.13, 1.4.1.2, 1.4.1.3, 1.4.1.4), encoded by BAMEG_3027 or BAMEG_3081 or BAMEG_4075.
- pyruvate + L-glutamate <=> 2-oxoglutarate + L-alanine zwitterion in the intracellular. L-Alanine:2-oxoglutarate aminotransferase (EC 2.6.1.2), encoded by BAMEG_3993 or BAMEG_4905 or BAMEG_3027.
- pyruvate + glycine <=> L-alanine zwitterion + glyoxylate in the intracellular. L-Alanine:glyoxylate aminotransferase (EC 2.6.1.44), encoded by BAMEG_3993 or BAMEG_4905.
- pyruvate + L-aspartate(1-) <=> L-alanine zwitterion + oxaloacetate in the intracellular. L-alanine:oxaloacetate aminotransferase (EC 2.6.1.12), encoded by BAMEG_3993 or BAMEG_4905.
- H2O + dioxygen + L-aspartate(1-) <=> NH4(+) + hydrogen peroxide + oxaloacetate in the intracellular. L-Aspartic acid:oxygen oxidoreductase (deaminating) (EC 1.4.3.15, 1.4.3.16, 1.4.3.2), encoded by BAMEG_4696.
- NH4(+) + fumarate(2-) <=> L-aspartate(1-) in the intracellular. L-Aspartate ammonia-lyase (EC 3.5.1.38, 4.3.1.1), encoded by BAMEG_1476 or BAMEG_2792 or BAMEG_3977.
- D-aspartate(1-) <=> L-aspartate(1-) in the intracellular. aspartate racemase (EC 5.1.1.13), encoded by BAMEG_1953 or BAMEG_2373 or BAMEG_5039.
- H(+) + diphosphate(3-) + AMP + (N(omega)-L-arginino)succinate(1-) <=> L-citrulline zwitterion + ATP + L-aspartate(1-) in the intracellular. L-Citrulline:L-aspartate ligase (AMP-forming) (EC 6.3.4.5), encoded by BAMEG_4912.
- 2 H(+) + succinate(2-) + NADPH <=> 4-oxobutanoate + H2O + NADP(+) in the intracellular. Succinate-semialdehyde:NADP+ oxidoreductase (EC 1.2.1.16, 1.2.1.79), encoded by BAMEG_0386.
- L-argininium(1+) + fumarate(2-) <=> (N(omega)-L-arginino)succinate(1-) in the intracellular. 2-(Nomega-L-arginino)succinate arginine-lyase (fumarate-forming) (EC 4.3.2.1), encoded by BAMEG_1028 or BAMEG_4911.